Path2Models BMID000000140947: Taurine and hypotaurine metabolism
Organism: Francisella tularensis subsp. mediasiatica (strain FSC147)
4 reactions and 6 genes.
The model assigns no subsystems; reactions are grouped by the KEGG pathway of their KEGG reaction, so a group may be only a fragment of its pathway. Arrows are two-way because the pipeline did not curate directions.

1. acetyl-CoA:phosphate acetyltransferase, EC 2.3.1.8
   CoA + acetyl phosphate(2-) ⇌ acetyl-CoA(4-) + phosphate  (intracellular)
   Genes: FTM_1720

2. (5-L-glutamyl)-peptide:taurine 5-glutamyltransferase, EC 2.3.2.2
   taurine + (5-L-Glutamyl)-peptide ⇌ a peptide + 5-Glutamyl-taurine  (intracellular)
   Genes: FTM_0808

3. ATP:acetate phosphotransferase, EC 2.7.2.1, 2.7.2.15
   acetyl phosphate(2-) + ADP ⇌ acetate + ATP  (intracellular)
   Genes: FTM_1721

4. L-glutamate:NAD+ oxidoreductase (deaminating), EC 1.4.1.2, 1.4.1.3, 1.4.1.4
   H2O + NAD(+) + L-glutamate ⇌ H(+) + NADH(2-) + NH4(+) + 2-oxoglutarate  (intracellular)
   Genes: FTM_1499 or FTM_0473 or FTM_0823